A KEGG organism pathway
Organism: Bifidobacterium longum subsp. longum JDM301 (Prokaryotes > Bacteria > Actinomycetota > Bifidobacterium)
Projected from a reference pathway through KEGG orthologs, so not all of it need apply to this organism.

Reactions
1,4-Dihydroxy-2-naphthoate + all-trans-Polyprenyl diphosphate => Demethylmenaquinol. all-trans-Polyprenyl diphosphate + 1,4-Dihydroxy-2-naphthoate <=> Demethylmenaquinol + Diphosphate + CO2 (R10757, EC 2.5.1.74). Catalysed by 1,4-dihydroxy-2-naphthoate polyprenyltransferase: BLJ_1669.

Compounds on the reference map, across all species
L-Tyrosine; 4-Hydroxybenzoate; p-Coumaroyl-CoA; Chorismate; Geranyl diphosphate; Ubiquinone; Homogentisate; 4-Coumarate; Menaquinone; Isochorismate; 3-(4-Hydroxyphenyl)pyruvate; all-trans-Hexaprenyl diphosphate; Ubiquinone-9; Phylloquinone; alpha-Tocopherol; gamma-Tocopherol; 2-Succinylbenzoate; 4-Hydroxybenzoyl-CoA; 2-Succinylbenzoyl-CoA; Phylloquinol; 1,4-Dihydroxy-2-naphthoate; 3-(4-Hydroxyphenyl)lactate; 3-Nonaprenyl-4-hydroxybenzoate; 4-(beta-D-Glucosyloxy)benzoate; all-trans-Nonaprenyl diphosphate; all-trans-Octaprenyl diphosphate; 3-Hexaprenyl-4,5-dihydroxybenzoate; 3-Hexaprenyl-4-hydroxy-5-methoxybenzoate; Phytyl diphosphate; 2-Hexaprenyl-6-methoxyphenol; 2-Hexaprenyl-6-methoxy-1,4-benzoquinone; 2-Hexaprenyl-3-methyl-6-methoxy-1,4-benzoquinone; 2-Hexaprenyl-3-methyl-5-hydroxy-6-methoxy-1,4-benzoquinone; 2-Polyprenylphenol; 3-Octaprenyl-4-hydroxybenzoate; 2-Octaprenylphenol; 2-Octaprenyl-6-hydroxyphenol; 2-Octaprenyl-6-methoxyphenol; 2-Octaprenyl-6-methoxy-1,4-benzoquinone; 2-Octaprenyl-3-methyl-6-methoxy-1,4-benzoquinone; 2-Octaprenyl-3-methyl-5-hydroxy-6-methoxy-1,4-benzoquinone; (1R,6R)-6-Hydroxy-2-succinylcyclohexa-2,4-diene-1-carboxylate; 2-Demethylmenaquinone; Menaquinol; all-trans-Polyprenyl diphosphate; 4-Hydroxy-3-polyprenylbenzoate; Vitamin K1 epoxide; Spirodilactone; Plastoquinone-9; Geranylhydroquinone; 2-Phytyl-1,4-naphthoquinone; 3-Hexaprenyl-4-hydroxybenzoate; delta-Tocopherol; beta-Tocopherol; 1,4-Dihydroxy-2-naphthoyl-CoA; 2-Methyl-6-phytylquinol; 2,3-Dimethyl-5-phytylquinol; 2-Succinyl-5-enolpyruvyl-6-hydroxy-3-cyclohexene-1-carboxylate; Futalosine; Dehypoxanthine futalosine; Cyclic dehypoxanthine futalosine; 1,4-Dihydroxy-6-naphthoate; Shikonin; all-trans-Decaprenyl diphosphate; 2-Polyprenyl-6-hydroxyphenol; 2-Polyprenyl-6-methoxyphenol; 3,4-Dihydroxy-5-polyprenylbenzoate; 3-Methoxy-4-hydroxy-5-polyprenylbenzoate; 2-Polyprenyl-6-methoxy-1,4-benzoquinone; 2-Polyprenyl-3-methyl-6-methoxy-1,4-benzoquinone; 2-Polyprenyl-3-methyl-5-hydroxy-6-methoxy-1,4-benzoquinone; Ubiquinone-6; Ubiquinone-8; 2-Methyl-6-solanyl-1,4-benzoquinol; Geranyl-hydroxybenzoate; 3''-Hydroxy-geranylhydroquinone; Deoxyshikonin; Dihydroechinofuran; Dihydroshikonofuran; 2,3-Epoxymenaquinone

This pathway is Ubiquinone and other terpenoid-quinone biosynthesis - Bifidobacterium longum subsp. longum JDM301.
KEGG pathway bll00130
Class: Metabolism > Metabolism of cofactors and vitamins

Ubiquinone (UQ), also called coenzyme Q, and plastoquinone (PQ) are electron carriers in oxidative phosphorylation and photosynthesis, respectively. The quinoid nucleus of ubiquinone is derived from the shikimate pathway; 4-hydroxybenzoate is directly formed from chorismate in bacteria, while it can be formed from either chorismate or tyrosine in yeast. The following biosynthesis of terpenoid moiety involves reactions of prenylation, decarboxylation, and three hydroxylations alternating with three methylations. The order of these reactions are somewhat different between bacteria and yeast. Phylloquinone (vitamin K1), menaquinone (vitamin K2), and tocopherol (vitamin E) are fat-soluble vitamins. Phylloquinone is a compound present in all photosynthetic plants serving as a cofactor for photosystem I-mediated electron transport. Menaquinone is an obligatory component of the electron-transfer pathway in bacteria.
